One subsystem of Model Exported from COBRA Toolbox (emilpaulitz/PCM), a genome-scale metabolic model of an organism or community that the file does not name: 7 reactions and 52 genes.

1. superoxide:superoxide oxidoreductase, EC 1.15.1.1
   2 H+, proton + 2 Superoxide <=> O2, oxygen + Hydrogen peroxide  (chloroplast)
   Genes: LOC104420993 or LOC104424303 or LOC104454016 or lcl_NC_052613.1_prot_XP_039163174.1_4642

2. Mehler reaction, oxygen reduction from PSI, EC 1.97.1.12
   O2, oxygen + Reduced ferredoxin => Oxidized ferredoxin + Superoxide  (chloroplast)
   Genes: (psaB_GeneID:9829649_photosystem_I_P700_apoprotein_A2 and psaA_GeneID:9829650_photosystem_I_P700_apoprotein_A1 and psaI_GeneID:9829666_photosystem_I_subunit_VIII and psaJ_GeneID:9829678_photosystem_I_subunit_IX and psaC_GeneID:9829719_photosystem_I_subunit_VII and At1g03130 and At1g08380 and lcl_NC_052615.1_prot_XP_010052001.1_274 and At1g31330 and lcl_NC_052617.1_prot_XP_010062488.2_3214 and At1g55670 and At2g20260 and At2g46820 and lcl_NC_052622.1_prot_XP_010037093.2_3386 and At5g64040) or (psaB_GeneID:9829649_photosystem_I_P700_apoprotein_A2 and psaA_GeneID:9829650_photosystem_I_P700_apoprotein_A1 and psaI_GeneID:9829666_photosystem_I_subunit_VIII and psaJ_GeneID:9829678_photosystem_I_subunit_IX and psaC_GeneID:9829719_photosystem_I_subunit_VII and At1g03130 and At1g08380 and lcl_NC_052615.1_prot_XP_010052001.1_274 and At1g31330 and At1g55670 and At2g20260 and At2g46820 and lcl_NC_052617.1_prot_XP_010062488.2_3214 and lcl_NC_052622.1_prot_XP_010037093.2_3386 and At5g64040) or (psaB_GeneID:9829649_photosystem_I_P700_apoprotein_A2 and psaA_GeneID:9829650_photosystem_I_P700_apoprotein_A1 and psaI_GeneID:9829666_photosystem_I_subunit_VIII and psaJ_GeneID:9829678_photosystem_I_subunit_IX and psaC_GeneID:9829719_photosystem_I_subunit_VII and At1g03130 and At1g08380 and lcl_NC_052615.1_prot_XP_010052001.1_274 and At1g31330 and lcl_NC_052617.1_prot_XP_010062488.2_3214 and At1g55670 and At2g46820 and lcl_NC_052622.1_prot_XP_010037093.2_3386 and At4g28750 and At5g64040) or (psaB_GeneID:9829649_photosystem_I_P700_apoprotein_A2 and psaA_GeneID:9829650_photosystem_I_P700_apoprotein_A1 and psaI_GeneID:9829666_photosystem_I_subunit_VIII and psaJ_GeneID:9829678_photosystem_I_subunit_IX and psaC_GeneID:9829719_photosystem_I_subunit_VII and At1g08380 and lcl_NC_052615.1_prot_XP_010052001.1_274 and At1g31330 and lcl_NC_052617.1_prot_XP_010062488.2_3214 and At1g55670 and At2g20260 and At2g46820 and lcl_NC_052613.1_prot_XP_010035248.2_1319 and lcl_NC_052622.1_prot_XP_010037093.2_3386 and At5g64040) or (psaB_GeneID:9829649_photosystem_I_P700_apoprotein_A2 and psaA_GeneID:9829650_photosystem_I_P700_apoprotein_A1 and psaI_GeneID:9829666_photosystem_I_subunit_VIII and psaJ_GeneID:9829678_photosystem_I_subunit_IX and psaC_GeneID:9829719_photosystem_I_subunit_VII and At1g03130 and At1g08380 and lcl_NC_052615.1_prot_XP_010052001.1_274 and At1g31330 and At1g55670 and At2g46820 and lcl_NC_052617.1_prot_XP_010062488.2_3214 and lcl_NC_052622.1_prot_XP_010037093.2_3386 and At4g28750 and At5g64040) or (psaB_GeneID:9829649_photosystem_I_P700_apoprotein_A2 and psaA_GeneID:9829650_photosystem_I_P700_apoprotein_A1 and psaI_GeneID:9829666_photosystem_I_subunit_VIII and psaJ_GeneID:9829678_photosystem_I_subunit_IX and psaC_GeneID:9829719_photosystem_I_subunit_VII and At1g08380 and lcl_NC_052615.1_prot_XP_010052001.1_274 and At1g31330 and At1g55670 and At2g20260 and At2g46820 and lcl_NC_052617.1_prot_XP_010062488.2_3214 and lcl_NC_052613.1_prot_XP_010035248.2_1319 and lcl_NC_052622.1_prot_XP_010037093.2_3386 and At5g64040) or (psaB_GeneID:9829649_photosystem_I_P700_apoprotein_A2 and psaA_GeneID:9829650_photosystem_I_P700_apoprotein_A1 and psaI_GeneID:9829666_photosystem_I_subunit_VIII and psaJ_GeneID:9829678_photosystem_I_subunit_IX and psaC_GeneID:9829719_photosystem_I_subunit_VII and At1g08380 and lcl_NC_052615.1_prot_XP_010052001.1_274 and At1g31330 and lcl_NC_052617.1_prot_XP_010062488.2_3214 and At1g55670 and At2g46820 and lcl_NC_052613.1_prot_XP_010035248.2_1319 and lcl_NC_052622.1_prot_XP_010037093.2_3386 and At4g28750 and At5g64040) or (psaB_GeneID:9829649_photosystem_I_P700_apoprotein_A2 and psaA_GeneID:9829650_photosystem_I_P700_apoprotein_A1 and psaI_GeneID:9829666_photosystem_I_subunit_VIII and psaJ_GeneID:9829678_photosystem_I_subunit_IX and psaC_GeneID:9829719_photosystem_I_subunit_VII and At1g08380 and lcl_NC_052615.1_prot_XP_010052001.1_274 and At1g31330 and At1g55670 and At2g46820 and lcl_NC_052617.1_prot_XP_010062488.2_3214 and lcl_NC_052613.1_prot_XP_010035248.2_1319 and lcl_NC_052622.1_prot_XP_010037093.2_3386 and At4g28750 and At5g64040)

3. photosystem I, EC 1.97.1.12
   Oxidized ferredoxin + Photon + Reduced plastocyanin => Reduced ferredoxin + Oxidized plastocyanin  (chloroplast)
   Genes: (psaB_GeneID:9829649_photosystem_I_P700_apoprotein_A2 and psaA_GeneID:9829650_photosystem_I_P700_apoprotein_A1 and psaI_GeneID:9829666_photosystem_I_subunit_VIII and psaJ_GeneID:9829678_photosystem_I_subunit_IX and psaC_GeneID:9829719_photosystem_I_subunit_VII and At1g03130 and At1g08380 and lcl_NC_052615.1_prot_XP_010052001.1_274 and At1g31330 and lcl_NC_052617.1_prot_XP_010062488.2_3214 and At1g55670 and At2g20260 and At2g46820 and lcl_NC_052622.1_prot_XP_010037093.2_3386 and At5g64040) or (psaB_GeneID:9829649_photosystem_I_P700_apoprotein_A2 and psaA_GeneID:9829650_photosystem_I_P700_apoprotein_A1 and psaI_GeneID:9829666_photosystem_I_subunit_VIII and psaJ_GeneID:9829678_photosystem_I_subunit_IX and psaC_GeneID:9829719_photosystem_I_subunit_VII and At1g03130 and At1g08380 and lcl_NC_052615.1_prot_XP_010052001.1_274 and At1g31330 and At1g55670 and At2g20260 and At2g46820 and lcl_NC_052617.1_prot_XP_010062488.2_3214 and lcl_NC_052622.1_prot_XP_010037093.2_3386 and At5g64040) or (psaB_GeneID:9829649_photosystem_I_P700_apoprotein_A2 and psaA_GeneID:9829650_photosystem_I_P700_apoprotein_A1 and psaI_GeneID:9829666_photosystem_I_subunit_VIII and psaJ_GeneID:9829678_photosystem_I_subunit_IX and psaC_GeneID:9829719_photosystem_I_subunit_VII and At1g03130 and At1g08380 and lcl_NC_052615.1_prot_XP_010052001.1_274 and At1g31330 and lcl_NC_052617.1_prot_XP_010062488.2_3214 and At1g55670 and At2g46820 and lcl_NC_052622.1_prot_XP_010037093.2_3386 and At4g28750 and At5g64040) or (psaB_GeneID:9829649_photosystem_I_P700_apoprotein_A2 and psaA_GeneID:9829650_photosystem_I_P700_apoprotein_A1 and psaI_GeneID:9829666_photosystem_I_subunit_VIII and psaJ_GeneID:9829678_photosystem_I_subunit_IX and psaC_GeneID:9829719_photosystem_I_subunit_VII and At1g08380 and lcl_NC_052615.1_prot_XP_010052001.1_274 and At1g31330 and lcl_NC_052617.1_prot_XP_010062488.2_3214 and At1g55670 and At2g20260 and At2g46820 and lcl_NC_052613.1_prot_XP_010035248.2_1319 and lcl_NC_052622.1_prot_XP_010037093.2_3386 and At5g64040) or (psaB_GeneID:9829649_photosystem_I_P700_apoprotein_A2 and psaA_GeneID:9829650_photosystem_I_P700_apoprotein_A1 and psaI_GeneID:9829666_photosystem_I_subunit_VIII and psaJ_GeneID:9829678_photosystem_I_subunit_IX and psaC_GeneID:9829719_photosystem_I_subunit_VII and At1g03130 and At1g08380 and lcl_NC_052615.1_prot_XP_010052001.1_274 and At1g31330 and At1g55670 and At2g46820 and lcl_NC_052617.1_prot_XP_010062488.2_3214 and lcl_NC_052622.1_prot_XP_010037093.2_3386 and At4g28750 and At5g64040) or (psaB_GeneID:9829649_photosystem_I_P700_apoprotein_A2 and psaA_GeneID:9829650_photosystem_I_P700_apoprotein_A1 and psaI_GeneID:9829666_photosystem_I_subunit_VIII and psaJ_GeneID:9829678_photosystem_I_subunit_IX and psaC_GeneID:9829719_photosystem_I_subunit_VII and At1g08380 and lcl_NC_052615.1_prot_XP_010052001.1_274 and At1g31330 and At1g55670 and At2g20260 and At2g46820 and lcl_NC_052617.1_prot_XP_010062488.2_3214 and lcl_NC_052613.1_prot_XP_010035248.2_1319 and lcl_NC_052622.1_prot_XP_010037093.2_3386 and At5g64040) or (psaB_GeneID:9829649_photosystem_I_P700_apoprotein_A2 and psaA_GeneID:9829650_photosystem_I_P700_apoprotein_A1 and psaI_GeneID:9829666_photosystem_I_subunit_VIII and psaJ_GeneID:9829678_photosystem_I_subunit_IX and psaC_GeneID:9829719_photosystem_I_subunit_VII and At1g08380 and lcl_NC_052615.1_prot_XP_010052001.1_274 and At1g31330 and lcl_NC_052617.1_prot_XP_010062488.2_3214 and At1g55670 and At2g46820 and lcl_NC_052613.1_prot_XP_010035248.2_1319 and lcl_NC_052622.1_prot_XP_010037093.2_3386 and At4g28750 and At5g64040) or (psaB_GeneID:9829649_photosystem_I_P700_apoprotein_A2 and psaA_GeneID:9829650_photosystem_I_P700_apoprotein_A1 and psaI_GeneID:9829666_photosystem_I_subunit_VIII and psaJ_GeneID:9829678_photosystem_I_subunit_IX and psaC_GeneID:9829719_photosystem_I_subunit_VII and At1g08380 and lcl_NC_052615.1_prot_XP_010052001.1_274 and At1g31330 and At1g55670 and At2g46820 and lcl_NC_052617.1_prot_XP_010062488.2_3214 and lcl_NC_052613.1_prot_XP_010035248.2_1319 and lcl_NC_052622.1_prot_XP_010037093.2_3386 and At4g28750 and At5g64040)

4. L-ascorbate:hydrogen-peroxide oxidoreductase, EC 1.11.1.11
   Hydrogen peroxide + Ascorbate => 2 H2O, water + Dehydroascorbate  (chloroplast)
   Genes: LOC104450927 or lcl_NC_052618.1_prot_XP_010063947.2_3412 or lcl_NC_052618.1_prot_XP_010063948.2_3413

5. photosystem II, EC 1.10.3.9
   2 H2O, water [chloroplast] + 4 H+, proton [chloroplast] + 4 Photon [chloroplast] + 2 Plastoquinone-9 [chloroplast] => O2, oxygen [chloroplast] + 2 Plastoquinol-9 [chloroplast] + 4 H+, proton [thylakoidLumen]
   Genes: ((lcl_NC_052612.1_prot_XP_039167747.1_1748 or psbA_GeneID:9829619_photosystem_II_protein_D1) and psbK_GeneID:9829623_photosystem_II_protein_K and psbI_GeneID:9829624_photosystem_II_protein_I and psbM_GeneID:9829637_photosystem_II_protein_M and psbD_GeneID:9829642_photosystem_II_protein_D2 and psbC_GeneID:9829643_photosystem_II_CP43_chlorophyll_apoprotein and psbZ_GeneID:9829645_PsbZ and psbJ_GeneID:9829670_photosystem_II_protein_J and AtCg00560 and psbF_GeneID:9829672_photosystem_II_cytochrome_b559_beta_subunit and psbE_GeneID:9829673_photosystem_II_cytochrome_b559_alpha_subunit and (lcl_NC_052613.1_prot_XP_039160824.1_2288 or lcl_NC_052616.1_prot_XP_039170091.1_3475 or psbB_GeneID:9829684_photosystem_II_CP47_chlorophyll_apoprotein) and psbT_GeneID:9829685_photosystem_II_protein_T and psbN_GeneID:9829686_photosystem_II_protein_N and psbH_GeneID:9829687_photosystem_II_phosphoprotein and At1g06680 and At1g44575 and At1g67740 and At1g79040 and At2g06520 and At2g30570 and At3g21055 and lcl_NC_052620.1_prot_XP_010028333.1_1190 and At4g05180) or ((lcl_NC_052612.1_prot_XP_039167747.1_1748 or psbA_GeneID:9829619_photosystem_II_protein_D1) and psbK_GeneID:9829623_photosystem_II_protein_K and psbI_GeneID:9829624_photosystem_II_protein_I and psbM_GeneID:9829637_photosystem_II_protein_M and psbD_GeneID:9829642_photosystem_II_protein_D2 and psbC_GeneID:9829643_photosystem_II_CP43_chlorophyll_apoprotein and psbZ_GeneID:9829645_PsbZ and psbJ_GeneID:9829670_photosystem_II_protein_J and AtCg00560 and psbF_GeneID:9829672_photosystem_II_cytochrome_b559_beta_subunit and psbE_GeneID:9829673_photosystem_II_cytochrome_b559_alpha_subunit and (lcl_NC_052613.1_prot_XP_039160824.1_2288 or lcl_NC_052616.1_prot_XP_039170091.1_3475 or psbB_GeneID:9829684_photosystem_II_CP47_chlorophyll_apoprotein) and psbT_GeneID:9829685_photosystem_II_protein_T and psbN_GeneID:9829686_photosystem_II_protein_N and psbH_GeneID:9829687_photosystem_II_phosphoprotein and At1g06680 and At1g44575 and At1g67740 and At1g79040 and At2g06520 and At2g30570 and At3g21055 and lcl_NC_052620.1_prot_XP_010028333.1_1190 and At4g21280) or ((lcl_NC_052612.1_prot_XP_039167747.1_1748 or psbA_GeneID:9829619_photosystem_II_protein_D1) and psbK_GeneID:9829623_photosystem_II_protein_K and psbI_GeneID:9829624_photosystem_II_protein_I and psbM_GeneID:9829637_photosystem_II_protein_M and psbD_GeneID:9829642_photosystem_II_protein_D2 and psbC_GeneID:9829643_photosystem_II_CP43_chlorophyll_apoprotein and psbZ_GeneID:9829645_PsbZ and psbJ_GeneID:9829670_photosystem_II_protein_J and AtCg00560 and psbF_GeneID:9829672_photosystem_II_cytochrome_b559_beta_subunit and psbE_GeneID:9829673_photosystem_II_cytochrome_b559_alpha_subunit and (lcl_NC_052613.1_prot_XP_039160824.1_2288 or lcl_NC_052616.1_prot_XP_039170091.1_3475 or psbB_GeneID:9829684_photosystem_II_CP47_chlorophyll_apoprotein) and psbT_GeneID:9829685_photosystem_II_protein_T and psbN_GeneID:9829686_photosystem_II_protein_N and psbH_GeneID:9829687_photosystem_II_phosphoprotein and At1g06680 and At1g44575 and At1g67740 and At1g79040 and At2g06520 and At2g30570 and At3g21055 and At4g05180 and lcl_NC_052620.1_prot_XP_010028333.1_1190) or ((lcl_NC_052612.1_prot_XP_039167747.1_1748 or psbA_GeneID:9829619_photosystem_II_protein_D1) and psbK_GeneID:9829623_photosystem_II_protein_K and psbI_GeneID:9829624_photosystem_II_protein_I and psbM_GeneID:9829637_photosystem_II_protein_M and psbD_GeneID:9829642_photosystem_II_protein_D2 and psbC_GeneID:9829643_photosystem_II_CP43_chlorophyll_apoprotein and psbZ_GeneID:9829645_PsbZ and psbJ_GeneID:9829670_photosystem_II_protein_J and AtCg00560 and psbF_GeneID:9829672_photosystem_II_cytochrome_b559_beta_subunit and psbE_GeneID:9829673_photosystem_II_cytochrome_b559_alpha_subunit and (lcl_NC_052613.1_prot_XP_039160824.1_2288 or lcl_NC_052616.1_prot_XP_039170091.1_3475 or psbB_GeneID:9829684_photosystem_II_CP47_chlorophyll_apoprotein) and psbT_GeneID:9829685_photosystem_II_protein_T and psbN_GeneID:9829686_photosystem_II_protein_N and psbH_GeneID:9829687_photosystem_II_phosphoprotein and At1g06680 and At1g44575 and At1g67740 and At1g79040 and At2g06520 and At2g30570 and At3g21055 and At4g21280 and lcl_NC_052620.1_prot_XP_010028333.1_1190)

6. rxn02280, EC 1.11.1.11
   2 Monodehydroascorbate <=> Ascorbate + Dehydroascorbate  (chloroplast)
   Genes: LOC104450927 or lcl_NC_052618.1_prot_XP_010063947.2_3412 or lcl_NC_052618.1_prot_XP_010063948.2_3413

7. L-ascorbate peroxidase, EC 1.11.1.11
   Hydrogen peroxide + 2 Ascorbate => 2 H2O, water + 2 Monodehydroascorbate  (chloroplast)
   Genes: LOC104450927 or lcl_NC_052618.1_prot_XP_010063947.2_3412 or lcl_NC_052618.1_prot_XP_010063948.2_3413

Subsystem: Water-water cycle